# RNA degradation - Bordetella bronchiseptica MO149
KEGG pathway bbm03018
Organism: Bordetella bronchiseptica MO149 (Prokaryotes > Bacteria > Betaproteobacteria > Bordetella)
Genes are placed on KEGG's reference pathway by orthology. The organism may not use every step.
Class: Genetic Information Processing > Folding, sorting and degradation

[Genes]
  nudH (BN115_3913): putative Nudix hydrolase [K08311; EC 3.6.1.-]
  rne (BN115_3441): ribonuclease E [K08300; EC 3.1.26.12]
  eno (BN115_3375): enolase [K01689; EC 4.2.1.11]
  pnp (BN115_3553): polyribonucleotide nucleotidyltransferase [K00962; EC 2.7.7.8]
  rhlE (BN115_4571): putative ATP-dependent RNA helicase [K11927; EC 5.6.2.7]
  BN115_3672: putative ATP-dependent RNA helicase [K11927; EC 5.6.2.7]
  vacB (BN115_3060): putative ribonuclease R [K12573; EC 3.1.13.1]
  BN115_3696: ATP-dependent DNA helicase [K03654; EC 5.6.2.4]
  psuA (BN115_1920): transcription termination factor Rho [K03628]
  dnaK (BN115_3610): molecular chaperone [K04043]
  cpn60 (BN115_0921): 60 kDa chaperonin [K04077; EC 5.6.1.7]
  hfq (BN115_1981): putative RNA-binding regulatory protein [K03666]
  ppk (BN115_1423): polyphosphate kinase [K00937; EC 2.7.4.1]
  BN115_1221: conserved hypothetical protein [K22468; EC 2.7.4.34]
  pcnB (BN115_3752): poly(A) polymerase [K00970; EC 2.7.7.19]
